Alanine, aspartate and glutamate metabolism in Buchnera aphidicola (Cinara tujafilina)
Subsystem of KBase model GCF_000217635.1, a genome-scale metabolic model of Buchnera aphidicola (Cinara tujafilina). It holds 8 reactions and 2 genes.
The model file names no subsystems; reactions are grouped by the subsystem or pathway that their identifiers have in BiGG, VMH, KEGG or MetaCyc, so a group may be only a fragment of its pathway.

reaction | equation | compartment | EC | gene rule | PMID
L-Alanine:NAD+ oxidoreductase (deaminating) | NADH + NH3 + Pyruvate + H+ => H2O + NAD + L-Alanine | cytosol | 1.4.1.1 | - | -
L-aspartate 4-carboxy-lyase (L-alanine-forming) | CO2 + L-Alanine => L-Aspartate + H+ | cytosol | 4.1.1.12 | - | -
L-Citrulline:L-aspartate ligase (AMP-forming) | ATP + L-Aspartate + Citrulline <=> PPi + AMP + 2 H+ + L-Argininosuccinate | cytosol | 6.3.4.5 | BCTU_RS00160 | -
2-(Nomega-L-arginino)succinate arginine-lyase (fumarate-forming) | L-Argininosuccinate <=> L-Arginine + Fumarate | cytosol | 4.3.2.1 | BCTU_RS00165 | -
N-Carbamoyl-L-aspartate amidohydrolase | CO2 + NH3 + L-Aspartate => H2O + 2 H+ + N-Carbamoyl-L-aspartate | cytosol | 3.5.1.7 | - | -
L-Glutamate:NADP+ oxidoreductase (deaminating) | NADPH + NH3 + 2-Oxoglutarate + H+ => H2O + NADP + L-Glutamate | cytosol | 1.4.1.3, 1.4.1.4 | - | -
L-Glutamate:ammonia ligase (ADP-forming) | ATP + NH3 + L-Glutamate => ADP + Phosphate + L-Glutamine + H+ | cytosol | 6.3.1.2 | - | -
(S)-1-pyrroline-5-carboxylate:NAD+ oxidoreductase | NADH + L-Glutamate + H+ => 2 H2O + NAD + 1-Pyrroline-5-carboxylate | cytosol | 1.5.1.12 | - | -